One subsystem of Path2Models BMID000000141563, a genome-scale metabolic model of Rhodospirillum centenum (strain ATCC 51521 / SW): 13 reactions and 8 genes.
The model assigns no subsystems; reactions are grouped by the KEGG pathway of their KEGG reaction, so a group may be only a fragment of its pathway. Arrows are two-way because the pipeline did not curate directions.

reaction | equation | compartment | EC | gene rule | PMID
Biotinyl-5'-AMP:apo-[carboxylase] ligase (AMP-forming) | H(+) + AMP + Holo-[carboxylase] <=> biotinyl-5'-AMP + Apo-[carboxylase] | intracellular | 6.3.4.10, 6.3.4.11, 6.3.4.15, 6.3.4.9 | RC1_1226 | -
biotin:CoA ligase (AMP-forming) | H(+) + ATP + biotin <=> diphosphate(3-) + biotinyl-5'-AMP | intracellular | 6.2.1.11, 6.3.4.10, 6.3.4.11, 6.3.4.15, 6.3.4.9 | RC1_1226 | -
6-Carboxyhyxanoate:CoA ligase (AMP-forming) | diphosphate(3-) + AMP + pimeloyl-CoA(5-) <=> CoA + pimelate(2-) + ATP | intracellular | 6.2.1.14 | MetaCyc_GHCM_735_MONOMER | -
3-hydroxyglutaryl-[acp]-methyl-ester:NADP+ oxidoreductase | H(+) + NADPH + 3-Ketoglutaryl-[acp] methyl ester <=> NADP(+) + 3-Hydroxyglutaryl-[acp] methyl ester | intracellular | 1.1.1.100 | RC1_1571 | -
3-hydroxyglutaryl-[acp]-methyl-ester hydro-lyase | H2O + Enoylglutaryl-[acp] methyl ester <=> 3-Hydroxyglutaryl-[acp] methyl ester | intracellular | 4.2.1.59 | RC1_1197 | -
glutaryl-[acp]-methyl-ester:NADP+ oxidoreductase | H(+) + NADPH + Enoylglutaryl-[acp] methyl ester <=> NADP(+) + Glutaryl-[acp] methyl ester | intracellular | 1.3.1.10 | RC1_0577 or RC1_0650 | -
glutaryl-[acp]-methyl-ester:malonyl-[acyl-carrier protein] C-acyltransferase (decarboxylating) | CO(2) + holo-[acyl-carrier protein] + 3-Ketopimeloyl-[acp] methyl ester <=> carboxyacetyl-[acyl-carrier protein] + Glutaryl-[acp] methyl ester | intracellular | 2.3.1.179, 2.3.1.41 | RC1_1569 | -
malonyl-[acyl-carrier protein]-methyl-ester:malonyl-[acyl-carrier protein] C-acyltransferase | CO(2) + holo-[acyl-carrier protein] + 3-Ketoglutaryl-[acp] methyl ester <=> carboxyacetyl-[acyl-carrier protein] + Malonyl-[acp] methyl ester | intracellular | 2.3.1.179, 2.3.1.41 | RC1_1569 | -
3-hydroxypimeloyl-[acp]-methyl-ester:NADP+ oxidoreductase | H(+) + NADPH + 3-Ketopimeloyl-[acp] methyl ester <=> NADP(+) + 3-Hydroxypimeloyl-[acp] methyl ester | intracellular | 1.1.1.100 | RC1_1571 | -
3-hydroxypimeloyl-[acp]-methyl-ester hydro-lyase | H2O + Enoylpimeloyl-[acp] methyl ester <=> 3-Hydroxypimeloyl-[acp] methyl ester | intracellular | 4.2.1.59 | RC1_1197 | -
pimelyl-[acyl-carrier protein]-methyl-ester:NADP+ oxidoreductase | H(+) + NADPH + Enoylpimeloyl-[acp] methyl ester <=> Pimelyl-[acyl-carrier protein] methyl ester + NADP(+) | intracellular | 1.3.1.10 | RC1_0577 or RC1_0650 | -
6-Carboxyhexanoyl-CoA:L-alanine C-carboxyhexanoyltransferase (decarboxylating) | H(+) + L-alanine zwitterion + pimeloyl-CoA(5-) <=> 8-amino-7-oxononanoic acid zwitterion + CoA + CO(2) | intracellular | 2.3.1.47 | RC1_0748 or MetaCyc_GHCM_735_MONOMER | -
RXN-11484.c | 8-amino-7-oxononanoic acid zwitterion + CO(2) + holo-[acyl-carrier protein] <=> Pimelyl-[acyl-carrier protein] + L-alanine zwitterion | intracellular | 2.3.1.47 | RC1_0748 | -

Genes: RC1_1226, RC1_0748, MetaCyc_GHCM_735_MONOMER, RC1_1571, RC1_1197, RC1_0577, RC1_0650, RC1_1569

Subsystem: Biotin metabolism